Taurine and hypotaurine metabolism in Lacticaseibacillus rhamnosus
Subsystem of Lactobacillus rhamnosus strain AMC010 (Tjmoutinho/Lactobacillus), a genome-scale metabolic model of Lacticaseibacillus rhamnosus. It holds 3 reactions and 7 genes.
The model file names no subsystems; reactions are grouped by the subsystem or pathway that their identifiers have in BiGG, VMH, KEGG or MetaCyc, so a group may be only a fragment of its pathway.

- ATP + Acetate <-> ADP + Acetylphosphate in the cytosol. ATP:acetate phosphotransferase (EC 2.7.2.1, 2.7.2.15), encoded by 47715_._246_._peg_._1466 or 47715_._246_._peg_._775 or 47715_._246_._peg_._776.
- Phosphate + Acetyl-CoA <-> CoA + Acetylphosphate in the cytosol. acetyl-CoA:phosphate acetyltransferase (EC 2.3.1.8), encoded by 47715_._246_._peg_._2320.
- L-Arginine + Taurine <-> Ornithine + Taurocyamine in the cytosol. L-arginine:taurine amidinotransferase (EC 2.1.4.1), encoded by 47715_._246_._peg_._2414 or 47715_._246_._peg_._2415 or 47715_._246_._peg_._2416.